Organism: Bos taurus
Category: Metabolite Pathway / Metabolic
Propagated by homology from SMP0016378

## Reactions among these elements
1. Dihydroxyacetone phosphate + NADH => Glycerol 3-phosphate + NAD; enzyme: Glycerol-3-phosphate dehydrogenase [NAD(+)], cytoplasmic (GPD1)
2. Tetradecanoyl-CoA  + Glycerol 3-phosphate => Coenzyme A + LysoPA(14:0/0:0); enzyme: Glycerol-3-phosphate acyltransferase (GNPAT), glycerol-3-phosphate acyltransferase
3. LysoPA(14:0/0:0) + Tetracosanoyl-CoA   => Coenzyme A + PA(14:0/24:0); enzyme: 1-Acyl-sn-glycerol-3-phosphate acyltransferase (AGPAT1)
4. PA(14:0/24:0) + Water => DG(14:0/24:0/0:0) + Phosphate; enzyme: Phosphatidate phosphatase
5. DG(14:0/24:0/0:0) + Stearidonoyl-CoA => TG(14:0/24:0/18:4(6Z,9Z,12Z,15Z)) + Coenzyme A; enzyme: Diacylglycerol O-acyltransferase

## Proteins
Glycerol-3-phosphate dehydrogenase [NAD(+)], cytoplasmic (GPD1, Q5EA88)

## Metabolites
Coenzyme A; DG(14:0/24:0/0:0); Dihydroxyacetone phosphate; Glycerol 3-phosphate; Hydrogen Ion; LysoPA(14:0/0:0); NAD; NADH; PA(14:0/24:0); Phosphate; Stearidonoyl-CoA; Tetracosanoyl-CoA  ; Tetradecanoyl-CoA ; TG(14:0/24:0/18:4(6Z,9Z,12Z,15Z)); Water

## Description
A triglyceride (TG, triacylglycerol, TAG, or triacylglyceride) is an ester derived from glycerol and three fatty acids. Triglycerides are the main constituents of body fat in humans and other animals, as well as vegetable fat. They are also present in the blood to enable the bidirectional transference of adipose fat and blood glucose from the liver, and are a major component of human skin oils. (Wikipedia) De novo biosynthesis of triglycerides is also known as the phosphatidic acid pathway, and it is mainly associated with the liver and adipose tissue. All membrane-localized enzymes are coloured dark green in the image. First, dihydroxyacetone phosphate (or glycerone phosphate) from glycolysis is used by the cytosolic enzyme glycerol-3-phosphate dehydrogenase [NAD(+)] to synthesize sn-glycerol 3-phosphate. Second, the mitochondrial outer membrane enzyme glycerol-3-phosphate acyltransferase esterifies an acyl-group to the sn-1 position of sn-glycerol 3-phosphate to form 1-acyl-sn-glycerol 3-phosphate (lysophosphatidic acid or LPA). The next three steps are localized to the endoplasmic reticulum membrane. The enzyme 1-acyl-sn-glycerol-3-phosphate acyltransferase converts LPA into phosphatidic acid (1,2-diacyl-sn-glycerol 3-phosphate) by esterifying an acyl-group to the sn-2 position of the glycerol backbone. Next, magnesium-dependent phosphatidate phosphatase catalyzes the conversion of phosphatidic acid into diacylglycerol. Last, the enzyme diacylglycerol O-acyltransferase synthesizes triacylglycerol from diacylglycerol and a fatty acyl-CoA.

## References
PMID 16305752, PMID 16276094, PMID 11860120, PMID 19393038, PMID 11827942, PMID 12077321

Pathway: De Novo Triacylglycerol Biosynthesis TG(14:0/24:0/18:4(6Z,9Z,12Z,15Z)) (SMP0151127, PW152796)